bg11-EX_photon_e478.046-treatment_0h_30Context_Model (extrevaro/e-merlin): Folate Metabolism
Organism: an organism or community that the file does not name
11 reactions and 10 genes.
The model file names no subsystems; reactions are grouped by the subsystem or pathway that their identifiers have in BiGG, VMH, KEGG or MetaCyc, so a group may be only a fragment of its pathway.

reaction | equation | compartment | EC | gene rule | PMID
FTHFLi: Formate-tetrahydrofolate ligase | ATP C10H12N5O13P3 + 5,6,7,8-Tetrahydrofolate + Formate → ADP C10H12N5O10P2 + Phosphate + 10-Formyltetrahydrofolate | cytosol | 6.3.4.3 | - | -
MTHFC: Methenyltetrahydrofolate cyclohydrolase | H2O + 5,10-Methenyltetrahydrofolate ⇌ H+ + 10-Formyltetrahydrofolate | cytosol | 1.5.1.15, 3.5.4.9 | SGL_RS13155 | -
HPPK: 2-amino-4-hydroxy-6-hydroxymethyldihydropteridine diphosphokinase | ATP C10H12N5O13P3 + 2 Amino 4 hydroxy 6 hydroxymethyl 7 8 dihydropteridine C7H9N5O2 → H+ + AMP C10H12N5O7P + 2 Amino 4 hydroxy 6 hydroxymethyl 7 8 dihydropteridine diphosphate C7H8N5O8P2 | cytosol | - | SGL_RS02755 | -
FOLD3: Dihydropteroate synthase | 2 Amino 4 hydroxy 6 hydroxymethyl 7 8 dihydropteridine diphosphate C7H8N5O8P2 + 4-Aminobenzoate → Diphosphate + Dihydropteroate | cytosol | 2.5.1.15 | SGL_RS05470 | -
FOMETRi: Aminomethyltransferase | H+ + 5-Formyltetrahydrofolate ⇌ H2O + 5,10-Methenyltetrahydrofolate | cytosol | 2.1.2.10 | SGL_RS12745 | -
THFGLUS: TetrahydrofolateL glutamate gamma ligase  ADP forming | ATP C10H12N5O13P3 + L-Glutamate + 5,6,7,8-Tetrahydrofolate ⇌ ADP C10H12N5O10P2 + H+ + Phosphate + Tetrahydrofolyl Glu 2 C24H27N8O9 | cytosol | 6.3.2.17 | SGL_RS08710 | -
GCALDD: Glycolaldehyde dehydrogenase | H2O + NAD+ + Glycolaldehyde → 2 H+ + NADH + Glycolate C2H3O3 | cytosol | 1.2.1.21 | SGL_RS15360 | -
GLYCL: Glycine Cleavage System | NAD+ + 5,6,7,8-Tetrahydrofolate + Glycine → NADH + CO2 + Ammonium + 5,10-Methylenetetrahydrofolate | cytosol | 1.4.4.2, 1.8.1.4, 2.1.2.10 | SGL_RS07170 and SGL_RS11955 and SGL_RS12745 | -
MTHFR2: 5,10-methylenetetrahydrofolate reductase (NADH) | 2 H+ + NADH + 5,10-Methylenetetrahydrofolate → NAD+ + 5-Methyltetrahydrofolate | cytosol | 1.5.1.20 | SGL_RS07805 | -
MTHFD: Methylenetetrahydrofolate dehydrogenase (NADP) | NADP+ + 5,10-Methylenetetrahydrofolate → NADPH + 5,10-Methenyltetrahydrofolate | cytosol | 1.5.1.5 | SGL_RS13155 | -
MTHFD2i: Methylenetetrahydrofolate dehydrogenase  NAD | NAD+ + 5,10-Methylenetetrahydrofolate → NADH + 5,10-Methenyltetrahydrofolate | cytosol | 1.5.1.15 | SGL_RS12965 | -

Genes: SGL_RS02755, SGL_RS05470, SGL_RS12745, SGL_RS07805, SGL_RS13155, SGL_RS12965, SGL_RS08710, SGL_RS15360, SGL_RS07170, SGL_RS11955